3-phenylpropanoate degradation in an organism or community that the file does not name
Subsystem of metacyc_16_0_correct_with_REVERSE (sthiele/pyasp), a genome-scale metabolic model of an organism or community that the file does not name. It holds 9 reactions.
The model file names no subsystems; reactions are grouped by the subsystem or pathway that their identifiers have in BiGG, VMH, KEGG or MetaCyc, so a group may be only a fragment of its pathway.

1. R241-RXN
   3-phenylpropanoate: C9H9O2 + ATP: C10H12N5O13P3 + coenzyme A: C21H32N7O16P3S -> 3-phenylpropionyl-CoA: C30H40N7O17P3S + AMP: C10H12N5O7P + diphosphate: HO7P2  (CCO-CYTOSOL)

2. R242-RXN
   3-phenylpropionyl-CoA: C30H40N7O17P3S -> a cinnamoyl-CoA: C30H38N7O17P3S + 2 H+: H  (CCO-CYTOSOL)

3. R243-RXN
   a cinnamoyl-CoA: C30H38N7O17P3S + H2O: H2O -> 3-hydroxy-3-phenylpropionyl-CoA: C30H40N7O18P3S  (CCO-CYTOSOL)

4. R244-RXN
   3-hydroxy-3-phenylpropionyl-CoA: C30H40N7O18P3S + NAD+: C21H26N7O14P2 -> 3-oxo-3-phenylpropionyl-CoA: C30H38N7O18P3S + H+: H + NADH: C21H27N7O14P2  (CCO-CYTOSOL)

5. rxn03796 (RXN-2006)
   3-oxo-3-phenylpropionyl-CoA: C30H38N7O18P3S + coenzyme A: C21H32N7O16P3S -> benzoyl-CoA: C28H36N7O17P3S + acetyl-CoA: C23H34N7O17P3S  (CCO-CYTOSOL)

6. R246-RXN
   H+: H + 3-hydroxybenzoyl-CoA: C28H36N7O18P3S + oxygen: O2 -> gentisate: C7H5O4 + coenzyme A: C21H32N7O16P3S  (CCO-CYTOSOL)

7. Gentisate:oxygen 1,2-oxidoreductase (decyclizing) (GENTISATE-12-DIOXYGENASE-RXN)
   oxygen: O2 + gentisate: C7H5O4 -> H+: H + maleylpyruvate: C7H4O6  (CCO-CYTOSOL)

8. 3-Maleylpyruvate cis-trans-isomerase (MALEYLPYRUVATE-ISOMERASE-RXN)
   maleylpyruvate: C7H4O6 -> 3-fumarylpyruvate: C7H4O6  (CCO-CYTOSOL)

9. 3-Fumarylpyruvate acylhydrolase (RXN-10445)
   3-fumarylpyruvate: C7H4O6 + H2O: H2O -> H+: H + fumarate: C4H2O4 + pyruvate: C3H3O3  (CCO-CYTOSOL)